D-Glutamine and D-glutamate metabolism in Paracidovorax avenae ATCC 19860
Subsystem of KBase model GCF_000176855.2, a genome-scale metabolic model of Paracidovorax avenae ATCC 19860. It holds 3 reactions and 3 genes.
The model file names no subsystems; reactions are grouped by the subsystem or pathway that their identifiers have in BiGG, VMH, KEGG or MetaCyc, so a group may be only a fragment of its pathway.

reaction | equation | compartment | EC | gene rule | PMID
rxn02286_c0: UDP-N-acetylmuramate:L-alanine ligase (ADP-forming) | ATP + L-Alanine + UDP-MurNAc → ADP + Phosphate + H+ + UDP-N-acetylmuramoyl-L-alanine | cytosol | 6.3.2.8 | murC | -
rxn02008_c0: UDP-N-acetylmuramoyl-L-alanine:D-glutamate ligase(ADP-forming) | ATP + D-Glutamate + UDP-N-acetylmuramoyl-L-alanine → ADP + Phosphate + H+ + UDP-N-acetylmuramoyl-L-alanyl-D-glutamate | cytosol | 6.3.2.9 | murD | -
rxn00193_c0: glutamate racemase | L-Glutamate ⇌ D-Glutamate | cytosol | 5.1.1.3 | murI | -

Genes: murC, murD, murI